TparvaMuguga (maureencarey/paradigm): Glutathione metabolism
Organism: an organism or community that the file does not name
3 reactions.
The model file names no subsystems; reactions are grouped by the subsystem or pathway that their identifiers have in BiGG, VMH, KEGG or MetaCyc, so a group may be only a fragment of its pathway.

1. Glutathione peridoxase (GTHPi), EC 1.11.1.9
   2 Reduced glutathione + Hydrogen peroxide -> Oxidized glutathione + 2 H2O  (cytoplasm)

2. Glutathione peroxidase (GTHPe), EC 1.11.1.9
   2 Reduced glutathione + Hydrogen peroxide -> Oxidized glutathione + 2 H2O  (extracellular)

3. Glutathione hydralase (periplasmic) (GTHRDH_syn), EC 3.4.19.13
   Reduced glutathione + H2O -> Cys Gly + L-Glutamate  (cytoplasm)